Aminobenzoate degradation in Gardnerella vaginalis
Subsystem of 2702.150 (emmamglass/Gardnerella_Pangenome), a genome-scale metabolic model of Gardnerella vaginalis. It holds 4 reactions and 4 genes.
The model file names no subsystems; reactions are grouped by the subsystem or pathway that their identifiers have in BiGG, VMH, KEGG or MetaCyc, so a group may be only a fragment of its pathway.
Identifiers like vei:Veis_0353 are KEGG genes, often of other species, which seem to stand in for this genome's matching genes.

1. Acylamide aminohydrolase, EC 3.5.1.4
   Benzamide + H2O => Benzoate + NH3  (cytosol)
   Genes: vei:Veis_0353 or lagg:B0E33_10030

2. vanillin:NAD oxidoreductase, EC 1.2.1.67
   Vanillin + H2O + NAD <=> Vanillate + NADH + 2 H+  (cytosol)
   Genes: phr:C6569_00880

3. nitrosobenzene:NADP+ oxidoreductase, EC 1.7.1.-
   Nitrobenzol + NADPH + H+ <=> Nitrosobenzene + H2O + NADP  (cytosol)
   Genes: ag:AAK26512

4. hydroxylaminobenzene:NADP+ oxidoreductase, EC 1.7.1.-
   NADPH + H+ + Nitrosobenzene <=> N-Hydroxyarylamine + NADP  (cytosol)
   Genes: ag:AAK26512

Genes: vei:Veis_0353, lagg:B0E33_10030, phr:C6569_00880, ag:AAK26512